MetaCyc:photorespiration III in an organism or community that the file does not name
Subsystem of Model Exported from COBRA Toolbox (emilpaulitz/PCM), a genome-scale metabolic model of an organism or community that the file does not name. It holds 3 reactions and 8 genes.

1. GCEA kinase, EC 2.7.1.31
   Adenosine 5-triphosphate + Glycerate => Adenosine 5-diphosphate + H+, proton + 3-Phosphoglycerate  (chloroplast)

2. RuBisCO, EC 4.1.1.39
   O2, oxygen + Ribulose 1,5-bisphosphate + 3 rubisco carboxylation/oxygenation constraint => 2 H+, proton + 3-Phosphoglycerate + 2-Phosphoglycolate  (chloroplast)
   Genes: ((lcl_NC_011032.1_prot_YP_002000495.1_29 or lcl_NC_016133.3_prot_XP_024317467.1_3604) and At1g67090) or ((lcl_NC_011032.1_prot_YP_002000495.1_29 or lcl_NC_016133.3_prot_XP_024317467.1_3604) and At5g38410) or ((lcl_NC_011032.1_prot_YP_002000495.1_29 or lcl_NC_016133.3_prot_XP_024317467.1_3604) and At5g38420) or ((lcl_NC_011032.1_prot_YP_002000495.1_29 or lcl_NC_016133.3_prot_XP_024317467.1_3604) and At5g38430)

3. 2-phosphoglycolate phosphohydrolase, EC 3.1.3.18
   H2O, water + 2-Phosphoglycolate => Orthophosphate + Glycolate  (chloroplast)
   Genes: LOC100836828 or lcl_NC_016135.3_prot_XP_003580034.1_1678